Methionine and cysteine metabolism in Enterococcus sp GMD2E
Subsystem of AGORA2 Enterococcus sp GMD2E, a genome-scale metabolic model of Enterococcus sp GMD2E, version 2.01. It holds 11 reactions and 12 genes.

1. L-methionine-S-oxide reductase, reversible, EC 1.8.4.13, 1.8.4.14
   L-Methionine Sulfoxide + Reduced thioredoxin <=> H2O + L-methionine + Oxidized thioredoxin  (cytosol)
   Genes: GMD2E_RS13470 or GMD2E_RS15065 or GMD2E_RS19115

2. Methionine Adenosyltransferase, EC 2.5.1.6
   ATP + H2O + L-methionine => S-Adenosyl-L-methionine + phosphate + Diphosphate  (cytosol)
   Genes: GMD2E_RS23480

3. cysteine synthase (Thiosulfate), EC 2.5.1.47
   O-Acetyl-L-serine + Reduced thioredoxin + thiosulfate(2-) <=> Acetate + L-cysteine + H+ + Sulfite + Oxidized thioredoxin  (cytosol)
   Genes: GMD2E_RS22970

4. Cysteine Desulfhydrase, EC 4.4.1.1
   L-cysteine + H2O => Hydrogen sulfide + Ammonium + Pyruvate  (cytosol)
   Genes: GMD2E_RS21035 or GMD2E_RS17100

5. cysteine synthase, EC 2.5.1.47
   O-Acetyl-L-serine + Hydrogen sulfide => Acetate + L-cysteine + H+  (cytosol)
   Genes: GMD2E_RS22970

6. S-ribosylhomocysteine cleavage enzyme, EC 4.4.1.21
   S-Ribosyl-L-homocysteine => 4,5-dihydroxy-2,3-pentanedione + L-homocysteine  (cytosol)
   Genes: GMD2E_RS21030

7. Cystathionine Beta-Synthase, EC 4.2.1.22
   L-homocysteine + L-serine => L-cystathionine + H2O  (cytosol)
   Genes: GMD2E_RS21040

8. Cystathionine G-Lyase, EC 4.4.1.1
   L-cystathionine + H2O => 2-Oxobutanoate + L-cysteine + Ammonium  (cytosol)
   Genes: GMD2E_RS21035

9. cystathionine b-lyase, EC 4.4.1.8
   L-cystathionine + H2O => L-homocysteine + Ammonium + Pyruvate  (cytosol)
   Genes: GMD2E_RS17100

10. Serine acetyltransferase (EC 2.3.1.30)
   Acetyl-CoA + L-serine => O-Acetyl-L-serine + CoA  (cytosol)
   Genes: GMD2E_RS19330

11. L-Serine Ammonia-Lyase Ec:4.3.1.17
   L-serine => Ammonium + Pyruvate  (cytosol)
   Genes: GMD2E_RS12665 and GMD2E_RS12670